tarmod4 (hongzhonglu/AlphaGEM): Glutathione metabolism
Organism: Saccharomyces cerevisiae S288C
24 reactions and 30 genes.

1. hydrogen peroxide reductase (thioredoxin), EC 1.11.1.15
   H+ + hydrogen peroxide + TRX1 -> 2 H2O + TRX1 disulphide  (compartment p)
   Genes: (Q9P7L1 and O14313) or (O14463 and O14313)
   Evidence: PMID 14640681
   Note: MetaNetX ID curated (PR #220) | model.S(608,437) curated (PR #222)

2. thioredoxin, EC 1.11.1.15
   H+ + hydrogen peroxide + TRX1 -> 2 H2O + TRX1 disulphide  (nucleus)
   Genes: (Q9P7L1 and O42666) or (Q9P7L1 and O94561) or (O14463 and O42666) or (O14463 and O94561) or (O42666 and Q9P7L1) or (O94561 and Q9P7L1) or (O42666 and O14463) or (O94561 and O14463)
   Evidence: PMID 12730197
   Note: MetaNetX ID curated (PR #220) | model.S(607,795) curated (PR #222)

3. thioredoxin reductase (NADPH), EC 1.8.1.7, 1.8.1.9
   NADPH + TRX1 disulphide -> NADP(+) + TRX1  (mitochondrion)
   Genes: (O94504 and Q92375) or (O94504 and P78965) or (O94504 and O00087)
   Evidence: PMID 15701801
   Note: alternative MetaNetX ID MNXR137353 (PR #220) | model.S(606,797) curated (PR #222)

4. Glutathione S-transferase 1 (EC 2.5.1.18) (GST-I)
   RX + glutathione <-> HX + R-S-glutathione  (er)
   Genes: O74830 or Q9P6M1 or O59827 or Q9Y7Q2
   Note: added after new annotation (PR #142) | MetaNetX ID curated (PR #220)

5. Glutathione S-transferase omega-like 2 (EC 2.5.1.18) (Extracellular mutant protein 4) (Glutathione-dependent dehydroascorbate reductase) (EC 1.8.5.1)
   RX + glutathione <-> HX + R-S-glutathione  (compartment p)
   Genes: O94524
   Note: added after new annotation (PR #142) | MetaNetX ID curated (PR #220)

6. Glutathione S-transferase omega-like 2 (EC 2.5.1.18) (Extracellular mutant protein 4) (Glutathione-dependent dehydroascorbate reductase) (EC 1.8.5.1)
   2 glutathione + dehydroascorbate <-> glutathione disulfide + ascorbate  (compartment p)
   Genes: O94524
   Note: added after new annotation (PR #142) | MetaNetX ID curated (PR #220)

7. Cys-Gly metallodipeptidase DUG1 (EC 3.4.13.-) (Deficient in utilization of glutathione protein 1) (GSH degradosomal complex subunit DUG1)
   H2O + R-S-Cysteinylglycine <-> L-glycine + S-Substituted L-cysteine  (cytosol)
   Genes: Q9P6I2
   Note: added after new annotation (PR #142)

8. glutathione synthetase, EC 6.3.2.3
   ATP + L-gamma-glutamyl-L-cysteine + L-glycine -> ADP + glutathione + H+ + phosphate  (cytosol)
   Genes: P35669

9. g-glutamyltransferase, EC 2.3.2.2, 3.4.19.13
   glutathione + L-alanine -> L-cysteinylglycine + L-gamma-glutamyl-L-alanine  (cytosol)
   Genes: Q9US04 or O14194

10. L-cysteinylglycine dipeptidase, EC 3.4.13.-
   H2O + L-cysteinylglycine <-> L-cysteine + L-glycine  (cytosol)
   Genes: Q9P6I2
   Note: added after new annotation (PR #142)

11. gamma-glutamylcysteine synthetase, EC 6.3.2.2
   ATP + L-cysteine + L-glutamate -> ADP + H+ + L-gamma-glutamyl-L-cysteine + phosphate  (cytosol)
   Genes: Q09768

12. Deaminated glutathione amidase (dGSH amidase) (EC 3.5.1.-) (Nitrilase homolog 1)
   H2O + N-(4-oxoglutarate)-L-cysteinylglycine <-> 2-oxoglutarate + L-cysteinylglycine  (cytosol)
   Genes: O59829 or O94660
   Note: added after new annotation (PR #142)

13. glutathione peridoxase, EC 1.11.1.15, 1.11.1.9
   2 glutathione + hydrogen peroxide -> glutathione disulfide + 2 H2O  (cytosol)
   Genes: O59858 or Q9UTI2 or Q9Y7N3 or O36032 or O59827 or Q9Y7Q2
   Note: rxnDirection curated (PR #227)

14. glutathione oxidoreductase, EC 1.8.1.7
   glutathione disulfide + H+ + NADPH -> 2 glutathione + NADP(+)  (cytosol)
   Genes: (Q9Y7N3 and O00087) or (Q9Y7N3 and P78965) or (O36032 and O00087) or (O36032 and P78965) or (Q9UTI2 and P78965) or (Q9UTI2 and O00087)

15. Glutathione-specific gamma-glutamylcyclotransferase (Gamma-GCG) (EC 4.3.2.-)
   glutathione -> L-cysteinylglycine + 5-oxo-L-proline  (cytosol)
   Genes: P87305
   Note: added after new annotation (PR #142)

16. 5-oxo-L-proline amidohydrolase (ATP-hydrolysing), EC 3.5.2.9
   ATP + 2 H2O + 5-oxo-L-proline -> ADP + H+ + L-glutamate + phosphate  (cytosol)
   Genes: Q10093 or Q10094
   Note: added after new annotation (PR #142) | MetaNetX ID curated (PR #220)

17. Glutathione S-transferase 1 (EC 2.5.1.18) (GST-I)
   glutathione + RX <-> HX + R-S-glutathione  (cytosol)
   Genes: O94524
   Note: added after new annotation (PR #142) | MetaNetX ID curated (PR #220)

18. glutathione:dehydroascorbate oxidoreductase, EC 2.5.1.18, 1.8.5.1
   2 glutathione + dehydroascorbate <-> glutathione disulfide + ascorbate  (cytosol)
   Genes: O94524
   Note: added after new annotation (PR #142) | MetaNetX ID curated (PR #220)

19. Deaminated glutathione amidase (dGSH amidase) (EC 3.5.1.-) (Nitrilase homolog 1)
   H2O + N-(4-oxoglutarate)-L-cysteinylglycine <-> 2-oxoglutarate + L-cysteinylglycine  (mitochondrion)
   Genes: O59829 or O94660
   Note: added after new annotation (PR #142)

20. glutathione oxidoreductase, EC 1.8.1.7
   glutathione disulfide + H+ + NADPH -> 2 glutathione + NADP(+)  (mitochondrion)
   Genes: (Q9HDW8 and P78965) or (Q9HDW8 and O00087)
   Evidence: PMID 14672937

21. glutathione peroxidase, mitochondria
   2 glutathione + hydrogen peroxide -> glutathione disulfide + 2 H2O  (mitochondrion)
   Genes: Q9HDW8
   Evidence: PMID 12138088
   Note: rxnDirection curated (PR #227)

22. Glutathione S-transferase 1 (EC 2.5.1.18) (GST-I)
   glutathione + RX <-> HX + R-S-glutathione  (mitochondrion)
   Genes: O59827 or Q9Y7Q2
   Note: added after new annotation (PR #142) | MetaNetX ID curated (PR #220)

23. hydrogen peroxide reductase (thioredoxin), EC 1.11.1.15
   H+ + hydrogen peroxide + TRX1 -> 2 H2O + TRX1 disulphide  (cytosol)
   Genes: (O74887 and Q9P7L1) or (O74887 and O14463)
   Evidence: PMID 15210711
   Note: MetaNetX ID curated (PR #220) | model.S(601,435) curated (PR #222)

24. thioredoxin reductase (NADPH), EC 1.8.1.9
   NADPH + TRX1 disulphide -> NADP(+) + TRX1  (cytosol)
   Genes: (Q92375 and Q9P7L1) or (Q92375 and O14463)
   Note: alternative MetaNetX ID MNXR137353 (PR #220) | model.S(601,796) curated (PR #222)

Genes: Q9US04, O14194, Q09768, Q9Y7N3, O00087, P78965, O36032, Q9UTI2, Q9HDW8, O59858, O59827, Q9Y7Q2, P35669, O74887, Q9P7L1, O14463, O14313, O42666, O94561, Q92375, O94504, P87305, O74830, Q9P6M1, O94524, Q10093, Q10094, Q9P6I2, O59829, O94660